phaeogem Ectocarpus sp3 FEMALE: gluconeogenesis III
Organism: Ectocarpus
12 reactions and 69 genes.

1. 2-Phospho-D-glycerate hydro-lyase
   2-phospho-D-glycerate <-> phosphoenolpyruvate + H2O  (cytosol)
   Genes: (Ecto_sp3_F_contig63_14337_1) or (Ecto_sp3_F_contig2238_6762_1) or (Ecto_sp3_F_contig26064_7842_1 and Ecto_sp3_F_contig2238_6762_1) or (Ecto_sp3_F_contig26064_7842_1)

2. phosphoenolpyruvate carboxykinase
   oxaloacetate + GTP <-> CO2 + phosphoenolpyruvate + GDP  (cytosol)
   Genes: (Ecto_sp3_F_contig2091_6254_1) or (Ecto_sp3_F_contig2072_6191_1)

3. 1,6-Diphosphofructose aldolase
   β-D-fructofuranose 1,6-bisphosphate <-> D-glyceraldehyde 3-phosphate + glycerone phosphate  (cytosol)
   Genes: (Ecto_sp3_F_contig867_16842_1) or (Ecto_sp3_F_contig2166_6517_1) or (Ecto_sp3_F_contig11586_1333_1) or (Ecto_sp3_F_contig12620_2079_1) or (Ecto_sp3_F_contig4418_11493_1) or (Ecto_sp3_F_contig1212_1724_1) or (Ecto_sp3_F_contig8927_17096_1) or (Ecto_sp3_F_contig19240_5604_1 and Ecto_sp3_F_contig4418_11493_1) or (Ecto_sp3_F_contig19240_5604_1) or (Ecto_sp3_F_contig689_14975_1) or (Ecto_sp3_F_contig34278_9746_1) or (Ecto_sp3_F_contig34278_9746_1 and Ecto_sp3_F_contig2166_6517_1) or (Ecto_sp3_F_contig8587_16768_1)

4. D-Glyceraldehyde-3-phosphate ketol-isomerase
   D-glyceraldehyde 3-phosphate <-> glycerone phosphate  (cytosol)
   Genes: (Ecto_sp3_F_contig4281_11258_1) or (Ecto_sp3_F_contig5112_12660_1) or (Ecto_sp3_F_contig8314_16516_1) or (Ecto_sp3_F_contig50887_12619_1 and Ecto_sp3_F_contig191_5546_1 and Ecto_sp3_F_contig32180_9326_1 and Ecto_sp3_F_contig3331_9552_1 and Ecto_sp3_F_contig796_16134_1) or (Ecto_sp3_F_contig208_6220_1 and Ecto_sp3_F_contig2884_8557_1)

5. D-Glyceraldehyde-3-phosphate:NAD+ oxidoreductase(phosphorylating)
   D-glyceraldehyde 3-phosphate + phosphate + NAD+ <-> H+ + 3-phospho-D-glyceroyl phosphate + NADH  (cytosol)
   Genes: (Ecto_sp3_F_contig4250_11210_1) or (Ecto_sp3_F_contig4920_12357_1) or (Ecto_sp3_F_contig11181_1038_1) or (Ecto_sp3_F_contig4281_11258_1) or (Ecto_sp3_F_contig14084_3010_1) or (Ecto_sp3_F_contig12316_1853_1)

6. ATP:3-phospho-D-glycerate 1-phosphotransferase
   3-phospho-D-glycerate + ATP <-> 3-phospho-D-glyceroyl phosphate + ADP  (cytosol)
   Genes: (Ecto_sp3_F_contig2884_8557_1) or (Ecto_sp3_F_contig12802_2202_1) or (Ecto_sp3_F_contig188_5424_1) or (Ecto_sp3_F_contig3331_9552_1) or (Ecto_sp3_F_contig188_5423_1) or (Ecto_sp3_F_contig208_6220_1) or (Ecto_sp3_F_contig558_13356_1) or (Ecto_sp3_F_contig3611_10096_1) or (Ecto_sp3_F_contig191_5546_1) or (Ecto_sp3_F_contig32180_9326_1) or (Ecto_sp3_F_contig208_6220_1 and Ecto_sp3_F_contig2884_8557_1) or (Ecto_sp3_F_contig50887_12619_1) or (Ecto_sp3_F_contig50887_12619_1 and Ecto_sp3_F_contig191_5546_1 and Ecto_sp3_F_contig32180_9326_1 and Ecto_sp3_F_contig3331_9552_1 and Ecto_sp3_F_contig796_16134_1) or (Ecto_sp3_F_contig188_5424_1 and Ecto_sp3_F_contig188_5423_1) or (Ecto_sp3_F_contig796_16134_1 and Ecto_sp3_F_contig191_5546_1)

7. D-fructose 1,6-diphosphatase
   β-D-fructofuranose 1,6-bisphosphate + H2O -> β-D-fructofuranose 6-phosphate + phosphate  (cytosol)
   Genes: (Ecto_sp3_F_contig19898_5872_1) or (Ecto_sp3_F_contig1404_2976_1) or (Ecto_sp3_F_contig7967_16143_1) or (Ecto_sp3_F_contig1723_4722_1) or (Ecto_sp3_F_contig12021_1645_1) or (Ecto_sp3_F_contig11613_1363_1) or (Ecto_sp3_F_contig40562_10879_1) or (Ecto_sp3_F_contig7486_15629_1) or (Ecto_sp3_F_contig1723_4722_1 and Ecto_sp3_F_contig7967_16143_1 and Ecto_sp3_F_contig11613_1363_1 and Ecto_sp3_F_contig7486_15629_1)

8. beta-D-Glucose 6-phosphate ketol-isomerase
   α-D-glucose 6-phosphate <-> β-D-fructofuranose 6-phosphate  (cytosol)
   Genes: (Ecto_sp3_F_contig8955_17118_1) or (Ecto_sp3_F_contig14056_2990_1) or (Ecto_sp3_F_contig3185_9248_1) or (Ecto_sp3_F_contig8955_17118_1 and Ecto_sp3_F_contig3185_9248_1)

9. (S)-malate:NAD+ oxidoreductase
   (S)-malate + NAD+ <-> oxaloacetate + NADH + H+  (cytosol)
   Genes: (Ecto_sp3_F_contig277_8281_1) or (Ecto_sp3_F_contig1238_1901_1) or (Ecto_sp3_F_contig11008_898_1) or (Ecto_sp3_F_contig8916_17087_1) or (Ecto_sp3_F_contig468_11946_1)

10. Pyruvate:carbon-dioxide ligase (ADP-forming)
   pyruvate + hydrogencarbonate + ATP -> H+ + oxaloacetate + ADP + phosphate  (cytosol)
   Genes: (Ecto_sp3_F_contig13942_2894_1) or (Ecto_sp3_F_contig18879_5453_1) or (Ecto_sp3_F_contig18638_5369_1) or (Ecto_sp3_F_contig13942_2894_1 and Ecto_sp3_F_contig18638_5369_1)

11. 2-Phospho-D-glycerate 2,3-phosphomutase
   2-phospho-D-glycerate <-> 3-phospho-D-glycerate  (cytosol)
   Genes: (Ecto_sp3_F_contig7490_15635_1) or (Ecto_sp3_F_contig9191_17346_1) or (Ecto_sp3_F_contig2849_8468_1) or (Ecto_sp3_F_contig15325_3717_1) or (Ecto_sp3_F_contig344_9770_1 and Ecto_sp3_F_contig344_9769_1) or (Ecto_sp3_F_contig6994_15080_1) or (Ecto_sp3_F_contig344_9769_1) or (Ecto_sp3_F_contig344_9770_1) or (Ecto_sp3_F_contig11868_1530_1 and Ecto_sp3_F_contig26335_7920_1) or (Ecto_sp3_F_contig2849_8467_1) or (Ecto_sp3_F_contig3056_8967_1)

12. glucose-6-phosphatase
   D-glucopyranose 6-phosphate + H2O -> D-glucopyranose + phosphate  (cytosol)
   Genes: (Ecto_sp3_F_contig1866_5379_1) or (Ecto_sp3_F_contig4024_10825_1) or (Ecto_sp3_F_contig4908_12339_1)